Glycosphingolipid biosynthesis-ganglio series in Homo sapiens
Subsystem of blankName (saracardoso/Metabolic_Models), a genome-scale metabolic model of Homo sapiens. It holds 32 reactions and 24 genes.

reaction | equation | compartment | EC | gene rule | PMID
MAR00815 | LacCer pool + UDP-N-acetyl-D-galactosamine => GA2 + H+ + UDP | cytosol | 2.4.1.92 | B4GALNT1 | -
MAR00816 | GA2 + UDP-galactose => GA1 + H+ + UDP | cytosol | 2.4.1.62 | B3GALT4 | -
MAR00817 | CMP-N-acetylneuraminate + GA1 => CMP + GM1b + H+ | cytosol | 2.4.99.4 | ST3GAL1 or ST3GAL4 or ST3GAL2 | - Closed in the default model.
MAR00822 | CMP-N-acetylneuraminate + GM1b => CMP + GD1c + H+ | cytosol | 2.4.99.- | ST8SIA5 | - Closed in the default model.
MAR00823 | CMP-N-acetylneuraminate + GM1b => CMP + GD1a + H+ | cytosol | 2.4.99.-, 2.4.99.7 | ST6GALNAC5 or ST6GALNAC4 or ST6GALNAC6 or ST6GALNAC3 | - Closed in the default model.
MAR00838 | GD1a + H2O => GM1 + N-acetylneuraminate | cytosol | 3.2.1.18 | NEU2 or NEU3 or NEU4 or NEU1 | - Closed in the default model.
MAR00830 | GM1 + H2O => galactose + GM2 | cytosol | 3.2.1.23 | LCT and GLB1L and GLB1 and TMPPE | -
MAR00828 | GM2 + H2O => GM3 + N-acetylgalactosamine | cytosol | 3.2.1.52 | HEXB or HEXD or HEXA | -
MAR00825 | GM3 + H2O => LacCer pool + N-acetylneuraminate | cytosol | 3.2.1.18 | NEU2 or NEU3 or NEU4 or NEU1 | - Closed in the default model.
MAR00824 | CMP-N-acetylneuraminate + LacCer pool => CMP + GM3 + H+ | cytosol | 2.4.99.9 | ST3GAL5 | -
MAR00827 | GM3 + UDP-N-acetyl-D-galactosamine => GM2 + H+ + UDP | cytosol | 2.4.1.92 | B4GALNT1 | -
MAR00829 | GM2 + UDP-galactose => GM1 + H+ + UDP | cytosol | 2.4.1.62 | B3GALT4 | -
MAR00837 | CMP-N-acetylneuraminate + GM1 => CMP + GD1a + H+ | cytosol | 2.4.99.4 | ST3GAL1 or ST3GAL4 or ST3GAL2 | - Closed in the default model.
MAR00839 | CMP-N-acetylneuraminate + GD1a => CMP + GT1a + H+ | cytosol | 2.4.99.- | ST8SIA5 | -
MAR00854 | CMP-N-acetylneuraminate + GT1a => CMP + GQ1b + H+ | cytosol | 2.4.99.8 | ST8SIA1 | - Closed in the default model.
MAR00847 | GQ1b + H2O => GT1b + N-acetylneuraminate | cytosol | 3.2.1.18 | NEU2 or NEU3 or NEU4 or NEU1 | - Closed in the default model.
MAR00845 | GT1b + H2O => GD1b + N-acetylneuraminate | cytosol | 3.2.1.18 | NEU2 or NEU3 or NEU4 or NEU1 | - Closed in the default model.
MAR00844 | CMP-N-acetylneuraminate + GD1b => CMP + GT1b + H+ | cytosol | 2.4.99.4 | ST3GAL1 or ST3GAL4 or ST3GAL2 | - Closed in the default model.
MAR00846 | CMP-N-acetylneuraminate + GT1b => CMP + GQ1b + H+ | cytosol | 2.4.99.- | ST8SIA5 | - Closed in the default model.
MAR00848 | CMP-N-acetylneuraminate + GT1b => CMP + GQ1balpha + H+ | cytosol | 2.4.99.- | ST6GALNAC6 | - Closed in the default model.
MAR00853 | CMP-N-acetylneuraminate + GD1a => CMP + GT1b + H+ | cytosol | 2.4.99.8 | ST8SIA1 | - Closed in the default model.
MAR00852 | CMP-N-acetylneuraminate + GM1 => CMP + GD1b + H+ | cytosol | 2.4.99.8 | ST8SIA1 | - Closed in the default model.
MAR00850 | GM2 + H2O => GA2 + N-acetylneuraminate | cytosol | 3.2.1.18 | NEU2 or NEU3 or NEU4 or NEU1 | - Closed in the default model.
MAR00821 | GA2 + H2O => LacCer pool + N-acetylgalactosamine | cytosol | 3.2.1.52 | HEXB or HEXD or HEXA | -
MAR00849 | CMP-N-acetylneuraminate + GA2 => CMP + GM2 + H+ | cytosol | 2.4.99.9 | ST6GALNAC2 or ST3GAL5 | - Closed in the default model.
MAR00851 | CMP-N-acetylneuraminate + GM2 => CMP + GD2 + H+ | cytosol | 2.4.99.8 | ST8SIA1 | -
MAR00843 | GD2 + UDP-galactose => GD1b + H+ + UDP | cytosol | 2.4.1.62 | B3GALT4 | -
MAR00841 | CMP-N-acetylneuraminate + GM3 => CMP + GD3 + H+ | cytosol | 2.4.99.8 | ST8SIA1 | -
MAR00842 | GD3 + UDP-N-acetyl-D-galactosamine => GD2 + H+ + UDP | cytosol | 2.4.1.92 | B4GALNT1 | - Closed in the default model.
MAR00855 | CMP-N-acetylneuraminate + GD3 => CMP + GT3 + H+ | cytosol | 2.4.99.8, 2.4.99.- | ST8SIA5 or ST8SIA1 | -
MAR00819 | GA1 + H2O => GA2 + galactose | cytosol | 3.2.1.23 | LCT and GLB1L and GLB1 and TMPPE | - Closed in the default model.
MAR00820 | CMP-N-acetylneuraminate + GA1 => CMP + GM1 + H+ | cytosol | 2.4.99.9 | ST3GAL5 | -

Genes: B4GALNT1, B3GALT4, ST3GAL1, ST3GAL4, ST3GAL2, LCT, GLB1L, GLB1, TMPPE, ST3GAL5, HEXB, HEXD, HEXA, ST8SIA5, ST6GALNAC5, ST6GALNAC4, ST6GALNAC6, ST6GALNAC3, NEU2, NEU3, NEU4, NEU1, ST8SIA1, ST6GALNAC2